Phosphatidylcholine Biosynthesis PC(20:3(8Z,11Z,14Z)/20:2(11Z,14Z)) (PW132760)

Organism: Mus musculus
Category: Metabolic
Propagated by homology from PW015564

Summary
Phosphatidylcholines (PC) are a class of phospholipids that incorporate a phosphocholine headgroup into a diacylglycerol backbone. They are the most abundant phospholipid in eukaryotic cell membranes and has both structural and signalling roles. In eukaryotes, there exist two phosphatidylcholine biosynthesis pathways: the Kennedy pathway and the methylation pathway. The Kennedy pathway begins with the direct phosphorylation of free choline into phosphocholine followed by conversion into CDP-choline and subsequently phosphatidylcholine. It is the major synthesis route in animals. The methylation pathway involves the 3 successive methylations of phosphatidylethanolamine to form phosphatidylcholine. The first reaction of the Kennedy pathway involves the cytosol-localized enzyme choline/ethanolamine kinase catalyzing the conversion of choline into phosphocholine. Second, choline-phosphate cytidylyltransferase, localized to the endoplasmic reticulum membrane, catalyzes the conversion of phosphocholine to CDP-choline. Last, choline/ethanolaminephosphotransferase catalyzes phosphatidylcholine biosynthesis from CDP-choline. It requires either magnesium or manganese ions as cofactors. A parallel Kennedy pathway forms phosphatidylethanolamine from ethanolamine - the only difference being a different enzyme, ethanolamine-phosphate cytidylyltransferase, catalyzing the second step. Phosphatidylethanolamine is also synthesized from phosphatidylserine in the mitochondrial membrane by phosphatidylserine decarboxylase. Phosphatidylethanolamine funnels into the methylation pathway in which phosphatidylethanolamine N-methyltransferase (PEMT) then catalyzes three sequential N-methylation steps to convert phosphatidylethanolamine to phosphatidylcholine. PEMT uses S-adenosyl-L-methionine as a methyl donor.

Reactions among these elements
1. Ethanolamine + Adenosine triphosphate => O-Phosphoethanolamine + Adenosine diphosphate + Hydrogen Ion; catalyst: Choline/ethanolamine kinase (Chka)
2. Cytidine triphosphate + O-Phosphoethanolamine => Pyrophosphate + CDP-ethanolamine; catalyst: Ethanolamine-phosphate cytidylyltransferase (Pcyt2)
3. CDP-ethanolamine + DG(20:3(8Z,11Z,14Z)/20:2(11Z,14Z)/0:0) => Cytidine monophosphate + PE(20:3(8Z,11Z,14Z)/20:2(11Z,14Z)); catalyst: Choline/ethanolaminephosphotransferase
4. S-Adenosylmethionine + PE(20:3(8Z,11Z,14Z)/20:2(11Z,14Z)) => S-Adenosylhomocysteine + PE-NMe(20:3(8Z,11Z,14Z)/20:2(11Z,14Z)); catalyst: Phosphatidylethanolamine N-methyltransferase
5. PE-NMe(20:3(8Z,11Z,14Z)/20:2(11Z,14Z)) + S-Adenosylmethionine => PE-NMe2(20:3(8Z,11Z,14Z)/20:2(11Z,14Z)) + S-Adenosylhomocysteine; catalyst: Phosphatidylethanolamine N-methyltransferase
6. S-Adenosylmethionine + PE-NMe2(20:3(8Z,11Z,14Z)/20:2(11Z,14Z)) => S-Adenosylhomocysteine + PC(20:3(8Z,11Z,14Z)/20:2(11Z,14Z)); catalyst: Phosphatidylethanolamine N-methyltransferase
7. Choline + Adenosine triphosphate => Phosphorylcholine + Adenosine diphosphate; catalyst: Choline/ethanolamine kinase (Chka)
8. Phosphorylcholine + Cytidine triphosphate + Hydrogen Ion => CDP-Choline + Pyrophosphate; catalyst: Choline-phosphate cytidylyltransferase (Pcyt1a)
9. CDP-Choline + DG(20:3(8Z,11Z,14Z)/20:2(11Z,14Z)/0:0) => Cytidine monophosphate + Hydrogen Ion + PC(20:3(8Z,11Z,14Z)/20:2(11Z,14Z)); catalyst: Choline/ethanolaminephosphotransferase
10. PS(20:3(8Z,11Z,14Z)/20:2(11Z,14Z)) => PE(20:3(8Z,11Z,14Z)/20:2(11Z,14Z)) + Carbon dioxide; catalyst: Phosphatidylserine decarboxylase

Proteins
Ethanolamine-phosphate cytidylyltransferase (Pcyt2, Q922E4); Phosphatidylethanolamine N-methyltransferase (Pemt, Q61907); Phosphatidylethanolamine N-methyltransferase (Pemt, Q8R0I1); Choline-phosphate cytidylyltransferase; Choline/ethanolamine kinase; Choline/EthanolaminePhosphoTransferase

Genes in the diagram
Chka, Cept1

Metabolites
Adenosine diphosphate; Adenosine triphosphate; Carbon dioxide; CDP-Choline; CDP-ethanolamine; Choline; Cytidine monophosphate; Cytidine triphosphate; DG(20:3(8Z,11Z,14Z)/20:2(11Z,14Z)/0:0); Ethanolamine; Hydrogen Ion; O-Phosphoethanolamine; PC(20:3(8Z,11Z,14Z)/20:2(11Z,14Z)); PE(20:3(8Z,11Z,14Z)/20:2(11Z,14Z)); PE-NMe(20:3(8Z,11Z,14Z)/20:2(11Z,14Z)); PE-NMe2(20:3(8Z,11Z,14Z)/20:2(11Z,14Z)); Phosphorylcholine; PS(20:3(8Z,11Z,14Z)/20:2(11Z,14Z)); Pyrophosphate; S-Adenosylhomocysteine; S-Adenosylmethionine